Nucleotide excision repair - Escherichia coli O18:K1 PMV-1 (ExPEC)
KEGG pathway ecoi03420
Organism: Escherichia coli O18:K1 PMV-1 (ExPEC) (Prokaryotes > Bacteria > Enterobacteria > Escherichia)
The steps and any description are KEGG's general ones. This genome's genes are matched to them by orthology.
Class: Genetic Information Processing > Replication and repair

Genes
* mfd (ECOPMV1_01193): Transcription-repair-coupling factor [K03723; EC 5.6.2.4]
* uvrA (ECOPMV1_04509): Excinuclease ABC subunit A [K03701]
* uvrB (ECOPMV1_00782): Excinuclease ABC subunit B [K03702]
* uvrC (ECOPMV1_02003): Excinuclease ABC subunit C [K03703]
* uvrD (ECOPMV1_04151): DNA helicase II [K03657; EC 5.6.2.4]
* polA (ECOPMV1_04223): DNA polymerase I [K02335; EC 2.7.7.7]
* ligA (ECOPMV1_02614): DNA ligase [K01972; EC 6.5.1.2]
* ligB (ECOPMV1_03981): DNA ligase B [K01972; EC 6.5.1.2]
